A KEGG organism pathway
Organism: Alteromonas australica DE170 (Prokaryotes > Bacteria > other Gammaproteobacteria > Alteromonas)
Genes are placed on KEGG's reference pathway by orthology. The organism may not use every step.

[Reactions]
* UDP-N-acetyl-alpha-D-glucosamine => UDP-N-acetyl-3-(1-carboxyvinyl)-D-glucosamine. Phosphoenolpyruvate + UDP-N-acetyl-alpha-D-glucosamine <=> UDP-N-acetyl-3-(1-carboxyvinyl)-D-glucosamine + Orthophosphate (R00660, EC 2.5.1.7). Catalysed by UDP-N-acetylglucosamine 1-carboxyvinyltransferase: EP12_03990.
* UDP-N-acetylmuramate => UDP-N-acetylmuramoyl-L-alanine. ATP + UDP-N-acetylmuramate + L-Alanine <=> ADP + Orthophosphate + UDP-N-acetylmuramoyl-L-alanine (R03193, EC 6.3.2.8). Catalysed by UDP-N-acetylmuramate--alanine ligase: murC (EP12_15015).
* UDP-N-acetylmuramoyl-L-alanine => UDP-N-acetylmuramoyl-L-alanyl-D-glutamate. ATP + UDP-N-acetylmuramoyl-L-alanine + D-Glutamate <=> ADP + Orthophosphate + UDP-N-acetylmuramoyl-L-alanyl-D-glutamate (R02783, EC 6.3.2.9). Catalysed by UDP-N-acetylmuramoylalanine--D-glutamate ligase: EP12_15030.
* UDP-N-acetylmuramoyl-L-alanyl-gamma-D-glutamyl-L-lysine + D-Alanyl-D-alanine => UDPMurNAc(oyl-L-Ala-D-gamma-Glu-L-Lys-D-Ala-D-Ala). ATP + UDP-N-acetylmuramoyl-L-alanyl-gamma-D-glutamyl-L-lysine + D-Alanyl-D-alanine <=> ADP + Orthophosphate + UDPMurNAc(oyl-L-Ala-D-gamma-Glu-L-Lys-D-Ala-D-Ala) (R04573, EC 6.3.2.10). Catalysed by UDP-N-acetylmuramoyl-tripeptide--D-alanyl-D-alanine ligase: murF (EP12_15040).
* UDP-N-acetylmuramoyl-L-alanyl-gamma-D-glutamyl-meso-2,6-diaminopimelate + D-Alanyl-D-alanine => UDP-N-acetylmuramoyl-L-alanyl-D-glutamyl-6-carboxy-L-lysyl-D-alanyl-D-alanine. ATP + UDP-N-acetylmuramoyl-L-alanyl-gamma-D-glutamyl-meso-2,6-diaminopimelate + D-Alanyl-D-alanine <=> ADP + Orthophosphate + UDP-N-acetylmuramoyl-L-alanyl-D-glutamyl-6-carboxy-L-lysyl-D-alanyl-D-alanine (R04617, EC 6.3.2.10). Catalysed by UDP-N-acetylmuramoyl-tripeptide--D-alanyl-D-alanine ligase: murF.
* D-Alanine <=> D-Alanyl-D-alanine. ATP + 2 D-Alanine <=> ADP + Orthophosphate + D-Alanyl-D-alanine (R01150, EC 6.3.2.4). Catalysed by D-alanine-D-alanine ligase: EP12_15010.
* trans,trans-Farnesyl diphosphate => di-trans,poly-cis-Undecaprenyl diphosphate. trans,trans-Farnesyl diphosphate + 8 Isopentenyl diphosphate <=> di-trans,poly-cis-Undecaprenyl diphosphate + 8 Diphosphate (R06447, EC 2.5.1.31). Catalysed by undecaprenyl diphosphate synthase: EP12_04850.
* di-trans,poly-cis-Undecaprenyl diphosphate => di-trans,poly-cis-Undecaprenyl phosphate. di-trans,poly-cis-Undecaprenyl diphosphate + H2O <=> di-trans,poly-cis-Undecaprenyl phosphate + Orthophosphate (R05627, EC 3.6.1.27). Catalysed by undecaprenyl-diphosphatase: EP12_03570; undecaprenyl-diphosphatase: EP12_01020.

[Other genes on the map]
* EP12_02375: penicillin-sensitive transpeptidase [K05366; EC 2.4.99.28, 3.4.16.4]
* EP12_02170: penicillin-binding protein [K05365; EC 2.4.99.28, 3.4.16.4]
* EP12_09330: penicillin-binding protein 2 [K05515; EC 3.4.16.4]
* EP12_09315: D-alanyl-D-alanine carboxypeptidase [K07258; EC 3.4.16.4]

The pathway described above: Peptidoglycan biosynthesis - Alteromonas australica DE170
KEGG pathway aaus00550
Class: Metabolism > Glycan biosynthesis and metabolism
